fatty acid beta-oxidation (peroxisome, yeast) in an organism or community that the file does not name
Subsystem of C_beijerinckii_791 (DriesClose/Validation-PaRMMoSaHN), a genome-scale metabolic model of an organism or community that the file does not name. It holds 19 reactions and 2 genes.

reaction | equation | compartment | EC | gene rule | PMID
rxn00598_c0: Succinyl-CoA:acetyl-CoA C-acyltransferase | CoA + 3-Oxoadipyl-CoA -> Acetyl-CoA + Succinyl-CoA | cytosol | 2.3.1.9, 2.3.1.16 | HFBJIN_02335 or HFBJIN_18645 | -
rxn00676_c0: acetyl-CoA:propanoyl-CoA 2-C-acetyltransferase | Acetyl-CoA + Propionyl-CoA <-> CoA + 2-Methylacetoacetyl-CoA | cytosol | 2.3.1.9, 2.3.1.16 | HFBJIN_02335 or HFBJIN_18645 | -
rxn00874_c0: butanoyl-CoA:acetyl-CoA C-butanoyltransferase | Acetyl-CoA + Butyryl-CoA <-> CoA + 3-Oxohexanoyl-CoA | cytosol | 2.3.1.9, 2.3.1.16 | HFBJIN_02335 or HFBJIN_18645 | -
rxn02680_c0: Octanoyl-CoA:acetyl-CoA C-acyltransferase | Acetyl-CoA + Octanoyl-CoA <-> CoA + 3-Oxodecanoyl-CoA | cytosol | 2.3.1.9, 2.3.1.16 | HFBJIN_02335 or HFBJIN_18645 | -
rxn02804_c0: myristoyl-CoA:acetylCoA C-myristoyltransferase | Acetyl-CoA + Myristoyl-CoA <-> CoA + 3-Oxopalmitoyl-CoA | cytosol | 2.3.1.9, 2.3.1.16 | HFBJIN_02335 or HFBJIN_18645 | -
rxn03243_c0: Decanoyl-CoA:acetyl-CoA C-acyltransferase | Acetyl-CoA + Decanoyl-CoA <-> CoA + 3-Oxododecanoyl-CoA | cytosol | 2.3.1.9, 2.3.1.16 | HFBJIN_02335 or HFBJIN_18645 | -
rxn03248_c0: Hexanoyl-CoA:acetyl-CoA C-acyltransferase | Acetyl-CoA + Hexanoyl-CoA <-> CoA + 3-Oxooctanoyl-CoA | cytosol | 2.3.1.9, 2.3.1.16 | HFBJIN_02335 or HFBJIN_18645 | -
rxn03796_c0: rxn03796 | CoA + Benzoyl acetyl-CoA <-> H+ + Acetyl-CoA + Benzoyl-CoA | cytosol | 2.3.1.9, 2.3.1.16 | HFBJIN_02335 or HFBJIN_18645 | -
rxn05831_c0: Acyl-CoA:acetyl-CoA C-acyltransferase | Acetyl-CoA + Acyl-CoA <-> CoA + 3-Oxoacyl-CoA | cytosol | 2.3.1.9, 2.3.1.16 | HFBJIN_02335 or HFBJIN_18645 | -
rxn06510_c0: Lauroyl-CoA:acetyl-CoA C-acyltransferase | Acetyl-CoA + Lauroyl-CoA <-> CoA + 3-Oxotetradecanoyl-CoA | cytosol | 2.3.1.9, 2.3.1.16 | HFBJIN_02335 or HFBJIN_18645 | -
rxn07681_c0: rxn07681 | Acetyl-CoA + OPC6-CoA <-> CoA + 3-Oxo-OPC8-CoA | cytosol | 2.3.1.9, 2.3.1.16 | HFBJIN_02335 or HFBJIN_18645 | -
rxn07685_c0: rxn07685 | Acetyl-CoA + OPC4-CoA <-> CoA + 3-Oxo-OPC6-CoA | cytosol | 2.3.1.9, 2.3.1.16 | HFBJIN_02335 or HFBJIN_18645 | -
rxn07689_c0: rxn07689 | Acetyl-CoA + (+)-7-Isojasmonic acid CoA <-> CoA + 3-Oxo-OPC4-CoA | cytosol | 2.3.1.9, 2.3.1.16 | HFBJIN_02335 or HFBJIN_18645 | -
rxn07727_c0: rxn07727 | Acetyl-CoA + (4Z,7Z,10Z,13Z,16Z,19Z)-Docosahexaenoyl-CoA <-> CoA + (6Z,9Z,12Z,15Z,18Z,21Z)-3-Oxotetracosahexa-6,9,12,15,18,21-enoyl-CoA | cytosol | 2.3.1.9, 2.3.1.16 | HFBJIN_02335 or HFBJIN_18645 | -
rxn07743_c0: rxn07743 | Acetyl-CoA + (4Z,7Z,10Z,13Z,16Z)-Docosapentaenoyl-CoA <-> CoA + (6Z,9Z,12Z,15Z,18Z)-3-Oxotetracosapenta-6,9,12,15,18-enoyl-CoA | cytosol | 2.3.1.9, 2.3.1.16 | HFBJIN_02335 or HFBJIN_18645 | -
rxn07880_c0: 7-methyl-3-oxo-6-octenoyl-CoA:acetyl-CoA C-acyltransferase | CoA + 7-Methyl-3-oxo-6-octenoyl-CoA <-> Acetyl-CoA + 5-Methylhex-4-enoyl-CoA | cytosol | 2.3.1.9, 2.3.1.16 | HFBJIN_02335 or HFBJIN_18645 | -
rxn07884_c0: 3-methylcrotonyl-CoA:acetyl-CoA C-acyltransferase | CoA + 5-Methyl-3-oxo-4-hexenoyl-CoA <-> H+ + Acetyl-CoA + Dimethylacryloyl-CoA | cytosol | 2.3.1.9, 2.3.1.16 | HFBJIN_02335 or HFBJIN_18645 | -
rxn03288_c0: acetyl-CoA C-acyltransferase, putative / 3-ketoacyl-CoA thiolase, putative | CoA + 3alpha,7alpha-Dihydroxy-5beta-24-oxocholestanoyl-CoA -> Propionyl-CoA + Chenodeoxyglycocholoyl-CoA | cytosol | 2.3.1.9, 2.3.1.16 | HFBJIN_02335 or HFBJIN_18645 | -
rxn08767_c0: 3-ketoacyl-CoA thiolase | CoA + 3-Oxostearoyl-CoA -> H+ + Acetyl-CoA + Palmitoyl-CoA | cytosol | 2.3.1.9, 2.3.1.16 | HFBJIN_02335 or HFBJIN_18645 | -